One subsystem of AGORA2 Aeromonas veronii AER397, a genome-scale metabolic model of Aeromonas veronii AER397, version 2.01: 84 reactions and 77 genes.

1. 2,3-Cyclic UMP 3-nucleotidohydrolase, EC 3.1.4.16
   2,3-cyclic UMP(1-) + H2O => 3-UMP(2-) + H+  (cytosol)
   Genes: HMPREF1169_RS18130 or WP_005355601.1

2. 2,3-Cyclic CMP 3-nucleotidohydrolase, EC 3.1.4.16
   2,3-Cyclic CMP + H2O => 3-cmp + H+  (cytosol)
   Genes: HMPREF1169_RS18130 or WP_005355601.1

3. 2,3-Cyclic AMP 3-nucleotidohydrolase, EC 3.1.4.16
   2,3-Cyclic AMP + H2O => 3-AMP(2-) + H+  (cytosol)
   Genes: HMPREF1169_RS18130 or WP_005355601.1

4. 2,3-Cyclic GMP 3-nucleotidohydrolase, EC 3.1.4.16
   2,3-Cyclic GMP + H2O => 3-GMP + H+  (cytosol)
   Genes: WP_005355601.1 or HMPREF1169_RS18130

5. Adenylate Kinase, EC 2.7.4.3
   AMP + ATP <=> 2 ADP  (cytosol)
   Genes: 1073384.3.1410_17.peg

6. Adentylate Kinase (GTP), EC 2.7.4.10, 2.7.4.4
   AMP + GTP <=> ADP + GDP  (cytosol)
   Genes: 1073384.3.1410_17.peg

7. Adenylate Cyclase, EC 4.6.1.1
   ATP => 3,5-cyclic AMP(1-) + Diphosphate  (cytosol)
   Genes: (WP_005355185.1 or HMPREF1169_RS00800 or WP_005348782.1 or HMPREF1169_RS17170) or (HMPREF1169_RS00800 or WP_005355185.1 or WP_005348782.1 or HMPREF1169_RS17170)

8. 3, 5-Cyclic-Nucleotide Phosphodiesterase, EC 3.1.4.17, 3.1.4.53
   3,5-cyclic AMP(1-) + H2O => AMP + H+  (cytosol)
   Genes: HMPREF1169_RS15995

9. ADPribose Diphosphatase, EC 3.6.1.13
   ADPribose + H2O => AMP + 2 H+ + alpha-D-Ribose 5-phosphate  (cytosol)
   Genes: WP_005354740.1 or HMPREF1169_RS16005 or nudF [WP_005335901.1]

10. Ap4A hydrolase, EC 3.6.1.41
   P(1),P(4)-bis(5-adenosyl) tetraphosphate(4-) + H2O => 2 ADP + 2 H+  (cytosol)
   Genes: HMPREF1169_RS02180

11. 3, 5-Bisphosphate Nucleotidase, EC 3.1.3.7, 3.1.3.97
   H2O + adenosine 3,5-bismonophosphate(4-) => AMP + phosphate  (cytosol)
   Genes: HMPREF1169_RS00845 or HMPREF1169_RS12600 or HMPREF1169_RS14580

12. 3,5-Cyclic-nucleotide 5-nucleotidohydrolase
   3,5-Cyclic nucleotide + H2O <=> Nucleoside 5-phosphate  (cytosol)
   Genes: HMPREF1169_RS15995

13. ATPcytidine 5-Phosphotransferase, EC 2.7.1.213, 2.7.1.48
   ATP + Cytidine => ADP + CMP + H+  (cytosol)
   Genes: HMPREF1169_RS09190 or udk [WP_005352133.1]

14. cytidine kinase (GTP), EC 2.7.1.213, 2.7.1.48
   Cytidine + GTP => CMP + GDP + H+  (cytosol)
   Genes: HMPREF1169_RS09190 or udk [WP_005352133.1]

15. Cytidylate Kinase (CMP), EC 2.7.4.14, 2.7.4.25
   ATP + CMP <=> ADP + CDP  (cytosol)
   Genes: HMPREF1169_RS06860 or WP_005351160.1

16. adenylate kinase (CTP)
   AMP + CTP <=> ADP + CDP  (cytosol)
   Genes: 1073384.3.1410_17.peg

17. Nucleoside-Diphosphate Kinase (ATP:CDP), EC 2.7.4.6
   ATP + CDP <=> ADP + CTP  (cytosol)
   Genes: HMPREF1169_RS06550 or ndk [WP_005333805.1]

18. dCTP deaminase, EC 3.5.4.13
   CTP + H2O + H+ => Ammonium + UTP  (cytosol)
   Genes: dcd [WP_005336719.1] or HMPREF1169_RS09185

19. CTP Synthase (NH3), EC 6.3.4.2
   ATP + Ammonium + UTP => ADP + CTP + 2 H+ + phosphate  (cytosol)
   Genes: HMPREF1169_RS15105 or (WP_005355052.1 or HMPREF1169_RS16615)

20. ribonucleoside-triphosphate reductase (CTP), EC 1.17.4.2
   CTP + Reduced thioredoxin => dCTP + H2O + Oxidized thioredoxin  (cytosol)
   Genes: HMPREF1169_RS03705

21. adenylate kinase (dCTP)
   AMP + dCTP <=> ADP + dCDP  (cytosol)
   Genes: 1073384.3.1410_17.peg

22. Cytidylate Kinase (dCMP), EC 2.7.4.13, 2.7.4.14, 2.7.4.25
   ATP + dCMP <=> ADP + dCDP  (cytosol)
   Genes: HMPREF1169_RS06860 or WP_005351160.1

23. Nucleoside-Diphosphate Kinase (ATP:dCDP), EC 2.7.4.6
   ATP + dCDP <=> ADP + dCTP  (cytosol)
   Genes: HMPREF1169_RS06550 or ndk [WP_005333805.1]

24. dCTP deaminase, EC 3.5.4.13
   dCTP + H2O + H+ => dUTP + Ammonium  (cytosol)
   Genes: HMPREF1169_RS09185 or dcd [WP_005336719.1]

25. adenylate kinase (dUTP)
   AMP + dUTP <=> ADP + dUDP  (cytosol)
   Genes: 1073384.3.1410_17.peg

26. Nucleoside-Diphosphate Kinase (ATP:dUDP), EC 2.7.4.6
   ATP + dUDP <=> ADP + dUTP  (cytosol)
   Genes: HMPREF1169_RS06550 or ndk [WP_005333805.1]

27. ATP:dUMP Phosphotransferase, EC 3.2.1.18
   ATP + dUMP <=> ADP + dUDP  (cytosol)
   Genes: (WP_005355743.1 or HMPREF1169_RS18405 or WP_013723347.1 or HMPREF1169_RS18410) or WP_005345536.1

28. UTPcytidine 5-phosphotransferase, EC 2.7.1.48
   Cytidine + UTP => CMP + H+ + UDP  (cytosol)
   Genes: HMPREF1169_RS09190 or udk [WP_005352133.1]

29. Nucleoside-Diphosphate Kinase (ATP:UDP), EC 2.7.4.6
   ATP + UDP <=> ADP + UTP  (cytosol)
   Genes: 1073384.3.1306_16.peg

30. ribonucleoside-triphosphate reductase (UTP), EC 1.17.4.2
   Reduced thioredoxin + UTP => dUTP + H2O + Oxidized thioredoxin  (cytosol)
   Genes: HMPREF1169_RS03705

31. Uridine triphosphate:AMP phosphotransferase, EC 2.7.4.10
   AMP + UTP <=> ADP + UDP  (cytosol)
   Genes: 1073384.3.1410_17.peg

32. Ribonucleoside-Diphosphate Reductase (CDP), EC 1.17.4.1
   CDP + Reduced thioredoxin => dCDP + H2O + Oxidized thioredoxin  (cytosol)
   Genes: HMPREF1169_RS09160 or HMPREF1169_RS09155

33. Deoxyguanylate Kinase (dGMP:ATP), EC 2.7.4.12, 2.7.4.13, 2.7.4.8
   ATP + dGMP <=> ADP + dGDP  (cytosol)
   Genes: (HMPREF1169_RS18405 or WP_005355743.1 or HMPREF1169_RS18410 or WP_013723347.1) or WP_026034998.1 or (WP_013723347.1 or HMPREF1169_RS18410 or WP_005355743.1 or HMPREF1169_RS18405)

34. adenylate kinase (dGTP)
   AMP + dGTP <=> ADP + dGDP  (cytosol)
   Genes: 1073384.3.1410_17.peg

35. Nucleoside-Diphosphate Kinase (ATP:dGDP), EC 2.7.4.6
   ATP + dGDP <=> ADP + dGTP  (cytosol)
   Genes: HMPREF1169_RS06550 or ndk [WP_005333805.1]

36. Nucleoside triphosphate tripolyhydrolase, EC 3.1.5.1
   dGTP + H2O => Deoxyguanosine + triphosphate(5-)  (cytosol)
   Genes: WP_005349247.1 or HMPREF1169_RS02030

37. adenylate kinase (Inorganic triphosphate), EC 2.7.4.3
   AMP + triphosphate(5-) <=> ADP + Diphosphate  (cytosol)
   Genes: adk [WP_005337083.1] or HMPREF1169_RS07085

38. Deoxyuridine Kinase (ATP:Deoxyuridine), EC 2.7.1.145, 2.7.1.21
   ATP + Deoxyuridine => ADP + dUMP + H+  (cytosol)
   Genes: (FOB40_RS05655 [WP_005351181.1] or HMPREF1169_RS06930) or WP_005354700.1

39. Thymidylate Synthase, EC 2.1.1.45
   dUMP + 5,10-Methylenetetrahydrofolate => 7,8-Dihydrofolate + dTMP  (cytosol)
   Genes: 1073384.3.243_20.peg

40. DTMP Kinase, EC 2.7.4.12, 2.7.4.13, 2.7.4.9
   ATP + dTMP => ADP + dTDP  (cytosol)
   Genes: HMPREF1169_RS08460 or WP_026034998.1 or WP_005345536.1

41. adenylate kinase (dTTP)
   AMP + dTTP <=> ADP + dTDP  (cytosol)
   Genes: 1073384.3.1410_17.peg

42. Nucleoside-Diphosphate Kinase (ATP:dTDP), EC 2.7.4.6
   ATP + dTDP <=> ADP + dTTP  (cytosol)
   Genes: HMPREF1169_RS06550 or ndk [WP_005333805.1]

43. Deoxyuridine Phosphorylase, EC 2.4.2.1, 2.4.2.2, 2.4.2.3, 2.4.2.4
   Deoxyuridine + phosphate <=> 2-Deoxy-D-ribose 1-phosphate + uracil  (cytosol)
   Genes: (HMPREF1169_RS19460 or HMPREF1169_RS01405) or WP_005340471.1

44. guanosine-5-triphosphate,3-diphosphate diphosphatase, EC 3.6.1.40
   Guanosine 3-diphosphate 5-triphosphate + H2O => H+ + phosphate + Guanosine 3,5-bis(diphosphate)  (cytosol)
   Genes: WP_005355894.1 or HMPREF1169_RS18880

45. guanosine-3,5-bis(diphosphate) 3-diphosphatase, EC 3.1.7.2
   H2O + Guanosine 3,5-bis(diphosphate) => GDP + Diphosphate  (cytosol)
   Genes: HMPREF1169_RS15115 or HMPREF1169_RS18420

46. Inosine hydrolase, EC 3.2.2.8
   H2O + Inosine => Hypoxanthine + D-ribose  (cytosol)
   Genes: (HMPREF1169_RS11665 or HMPREF1169_RS04970) or WP_005356002.1

47. hypoxanthine dehydrogenase, EC 1.17.1.4
   H2O + Hypoxanthine + NAD+ => H+ + NADH + Xanthine  (cytosol)
   Genes: HMPREF1169_RS09370 or HMPREF1169_RS09365 or HMPREF1169_RS09360

48. Purine-Nucleoside Phosphorylase (Xanthosine), EC 2.4.2.-, 2.4.2.1
   phosphate + xanthosine <=> alpha-D-Ribose 1-phosphate + Xanthine  (cytosol)
   Genes: (HMPREF1169_RS19460 or HMPREF1169_RS01405) or WP_005340471.1

49. Purine-Nucleoside Phosphorylase (Adenosine), EC 2.4.2.1
   Adenosine + phosphate <=> Adenine + alpha-D-Ribose 1-phosphate  (cytosol)
   Genes: (HMPREF1169_RS19460 or HMPREF1169_RS01405) or WP_005340471.1

50. Nucleoside-Diphosphate Kinase (ATP:GDP), EC 2.7.4.6
   ATP + GDP <=> ADP + GTP  (cytosol)
   Genes: HMPREF1169_RS06550 or ndk [WP_005333805.1]

51. Nucleoside-Diphosphate Kinase (ATP:DIDP), EC 2.7.4.6
   ATP + dIDP <=> ADP + dITP(4-)  (cytosol)
   Genes: ndk [WP_005333805.1]

52. ATP:nucleoside-phosphate phosphotransferase
   ATP + Nucleoside phosphate <=> ADP + Nucleoside diphosphate  (cytosol)
   Genes: WP_013723347.1 or HMPREF1169_RS18410 or WP_005355743.1 or HMPREF1169_RS18405

53. 5-Nucleotidase (dAMP), EC 3.1.3.5, 3.1.3.89
   dAMP(2-) + H2O => 2-deoxyadenosine + phosphate  (cytosol)
   Genes: HMPREF1169_RS09780 or HMPREF1169_RS02695 or HMPREF1169_RS13515

54. Deoxyadenosine Deaminase, EC 3.5.4.4
   2-deoxyadenosine + H2O + H+ => Deoxyinosine + Ammonium  (cytosol)
   Genes: WP_005352789.1 or WP_005356198.1 or HMPREF1169_RS10745 or HMPREF1169_RS19580

55. 5-Nucleotidase (AMP), EC 3.1.3.5
   AMP + H2O => Adenosine + phosphate  (cytosol)
   Genes: HMPREF1169_RS13515 or HMPREF1169_RS09780 or HMPREF1169_RS02695

56. Adenosine Kinase, EC 2.7.1.20, 2.7.1.74
   Adenosine + ATP => ADP + AMP + H+  (cytosol)
   Genes: WP_005355102.1 or HMPREF1169_RS16790

57. 5-Nucleotidase (dGMP), EC 3.1.3.5, 3.1.3.89
   dGMP + H2O => Deoxyguanosine + phosphate  (cytosol)
   Genes: HMPREF1169_RS09780 or HMPREF1169_RS02695 or HMPREF1169_RS13515

58. 3, 5-Cyclic-Nucleotide Phosphodiesterase, EC 3.1.4.17, 3.1.4.35
   3,5-cyclic GMP(1-) + H2O => GMP + H+  (cytosol)
   Genes: HMPREF1169_RS15995

59. Guanylate Kinase (GMP:ATP), EC 2.7.4.8
   ATP + GMP <=> ADP + GDP  (cytosol)
   Genes: (HMPREF1169_RS18410 or WP_013723347.1 or HMPREF1169_RS18405 or WP_005355743.1) or (HMPREF1169_RS18405 or WP_005355743.1 or HMPREF1169_RS18410 or WP_013723347.1)

60. guanylate kinase (GMPdATP), EC 2.7.4.8
   dATP + GMP <=> dADP + GDP  (cytosol)
   Genes: WP_013723347.1 or HMPREF1169_RS18410 or WP_005355743.1 or HMPREF1169_RS18405

61. adenylate kinase (dATP)
   AMP + dATP <=> ADP + dADP  (cytosol)
   Genes: 1073384.3.1410_17.peg

62. Nucleoside-Diphosphate Kinase (ATP:dADP), EC 2.7.4.6
   ATP + dADP <=> ADP + dATP  (cytosol)
   Genes: HMPREF1169_RS06550 or ndk [WP_005333805.1]

63. ATP:AMP Phosphotransferase Ec:2.7.4.11
   ATP + dAMP(2-) <=> ADP + dADP  (cytosol)
   Genes: (HMPREF1169_RS07085 or adk [WP_005337083.1]) or WP_005348706.1

64. GMP Reductase, EC 1.7.1.7
   GMP + 2 H+ + NADPH => IMP + NADP+ + Ammonium  (cytosol)
   Genes: 1073384.3.2755.peg

65. Adenylosuccinate Synthase, EC 6.3.4.4
   L-aspartate + GTP + IMP => N6-(1,2-Dicarboxyethyl)-AMP + GDP + 2 H+ + phosphate  (cytosol)
   Genes: 1073384.3.2668.peg

66. IMP Dehydrogenase, EC 1.1.1.205
   H2O + IMP + NAD+ => H+ + NADH + Xanthosine 5-phosphate  (cytosol)
   Genes: 1073384.3.1444_19.peg

67. GMP Synthase, EC 6.3.5.2
   ATP + L-glutamine + H2O + Xanthosine 5-phosphate => AMP + L-glutamate + GMP + 2 H+ + Diphosphate  (cytosol)
   Genes: 1073384.3.1443_17.peg

68. 5-Nucleotidase (GMP), EC 3.1.3.5
   GMP + H2O => Guanosine + phosphate  (cytosol)
   Genes: HMPREF1169_RS09780 or HMPREF1169_RS02695 or HMPREF1169_RS13515

69. Guanosine ribohydrolase, EC 3.2.2.1
   Guanosine + H2O => Guanine + D-ribose  (cytosol)
   Genes: HMPREF1169_RS11665 or HMPREF1169_RS04970

70. guanosine kinase, EC 2.7.1.73
   ATP + Guanosine => ADP + GMP + H+  (cytosol)
   Genes: HMPREF1169_RS07100

71. Guanosine Aminohydrolase, EC 3.5.4.15
   Guanosine + H2O + H+ <=> Ammonium + xanthosine  (cytosol)
   Genes: HMPREF1169_RS09320

72. Xanthosine hydrolase, EC 3.2.2.8
   H2O + xanthosine => D-ribose + Xanthine  (cytosol)
   Genes: HMPREF1169_RS04970 or HMPREF1169_RS11665

73. 5-Nucleotidase (XMP), EC 3.1.3.5
   H2O + Xanthosine 5-phosphate => phosphate + xanthosine  (cytosol)
   Genes: HMPREF1169_RS09780 or HMPREF1169_RS02695 or HMPREF1169_RS13515

74. Ribonucleoside-Diphosphate Reductase (ADP), EC 1.17.4.1
   ADP + Reduced thioredoxin => dADP + H2O + Oxidized thioredoxin  (cytosol)
   Genes: HMPREF1169_RS09160 or HMPREF1169_RS09155

75. Ribonucleoside-Diphosphate Reductase (GDP), EC 1.17.4.1
   GDP + Reduced thioredoxin => dGDP + H2O + Oxidized thioredoxin  (cytosol)
   Genes: HMPREF1169_RS09160 or HMPREF1169_RS09155

76. Ribonucleoside-Diphosphate Reductase (UDP), EC 1.17.4.1
   Reduced thioredoxin + UDP => dUDP + H2O + Oxidized thioredoxin  (cytosol)
   Genes: HMPREF1169_RS09160 or HMPREF1169_RS09155

77. ribonucleoside-triphosphate reductase (ATP), EC 1.17.4.2
   ATP + Reduced thioredoxin => dATP + H2O + Oxidized thioredoxin  (cytosol)
   Genes: HMPREF1169_RS03705

78. ribonucleoside-triphosphate reductase (GTP), EC 1.17.4.2
   GTP + Reduced thioredoxin => dGTP + H2O + Oxidized thioredoxin  (cytosol)
   Genes: HMPREF1169_RS03705

79. Sulfate Adenylyltransferase, EC 2.7.7.4
   ATP + H+ + sulfate => 5-adenylyl sulfate(2-) + Diphosphate  (cytosol)
   Genes: 1073384.3.3056_9.peg or 1073384.3.3057_10.peg

80. Adenylyl-Sulfate Kinase, EC 2.7.1.25
   5-adenylyl sulfate(2-) + ATP => ADP + H+ + Phosphoadenosine phosphosulfate  (cytosol)
   Genes: 1073384.3.3054.peg

81. Thymidine Kinase (ATP:Thymidine), EC 2.7.1.145, 2.7.1.21
   ATP + Thymidine => ADP + dTMP + H+  (cytosol)
   Genes: (FOB40_RS05655 [WP_005351181.1] or HMPREF1169_RS06930) or WP_005354700.1

82. UMP Kinase, EC 2.7.4.14, 2.7.4.22, 2.7.4.4
   ATP + UMP <=> ADP + UDP  (cytosol)
   Genes: (HMPREF1169_RS07085 or adk [WP_005337083.1]) or (HMPREF1169_RS18410 or WP_013723347.1 or HMPREF1169_RS18405 or WP_005355743.1)

83. ITPcytidine 5-phosphotransferase, EC 2.7.4.14
   Cytidine + ITP(3-) => CMP + H+ + IDP(3-)  (cytosol)
   Genes: WP_005351160.1 or HMPREF1169_RS06860

84. Nucleoside-Diphosphate Kinase (ATP:IDP), EC 2.7.4.6
   ATP + IDP(3-) <=> ADP + ITP(3-)  (cytosol)
   Genes: HMPREF1169_RS06550 or ndk [WP_005333805.1]

Subsystem: Nucleotide interconversion